One subsystem of blankName (QuantitativeBiology/ai-hackathon-humangem), a genome-scale metabolic model of Homo sapiens: 9 reactions and 18 genes.

- AKG + FADH2 => 2-hydroxyglutarate + FAD in the cytosol. 2-Hydroxyglutarate:(acceptor) 2-oxidoreductase (EC 1.1.99.2), encoded by L2HGDH. Rhea 25261; KEGG R03534; MetaNetX MNXR100626.
- AKG + H+ + NADH => 2-hydroxyglutarate + NAD+ in the cytosol. MAR00719 (EC 1.1.1.95), encoded by PHGDH. Rhea 13449; KEGG R08198; MetaNetX MNXR111769.
- acetoacetate + ATP + CoA => acetoacetyl-CoA + AMP + PPi in the cytosol. Acetoacetate:CoA ligase (AMP-forming) (EC 6.2.1.16), encoded by AACS. PMID 4073493. Rhea 16118, 16117; KEGG R01357; MetaNetX MNXR95136.
- acetoacetyl-CoA + CoA <=> 2 acetyl-CoA in the cytosol. acetyl-CoA:acetyl-CoA C-acetyltransferase (EC 2.3.1.9), encoded by ACAT2. PMID 10064897, 10806397, 1121274, 11330060, 15733928, 1679347, 16927236, 17236799, 1735445, 1979337, 3194209, 6131897, 6378901, 7911016, 8241273. Rhea 21039, 21036; KEGG R00238; MetaNetX MNXR95194.
- butyryl-CoA + FAD => crotonyl-CoA + FADH2 in the mitochondria. butanoyl-CoA:electron-transfer flavoprotein 2,3-oxidoreductase (EC 1.3.99.3), encoded by ACADM or ACADS or ACAD8 or ACAD9 or ACADSB or ACAD11. PMID 13295225, 3597357. Rhea 24004; KEGG R01175; MetaNetX MNXR95302.
- (R)-3-hydroxybutanoyl-CoA <=> crotonyl-CoA + H2O in the mitochondria. (3R)-3-hydroxybutanoyl-CoA hydro-lyase (EC 4.2.1.55), encoded by ECHDC2. Rhea 17849; KEGG R03027; MetaNetX MNXR107898, MNXR94890.
- (R)-3-hydroxybutanoate + NAD+ <=> acetoacetate + H+ + NADH in the mitochondria. (R)-3-Hydroxybutanoate:NAD+ oxidoreductase (EC 1.1.1.30), encoded by BDH1 or BDH2. PMID 1639787, 3355176, 3705199, 475768, 719045, 7686368, 8608144, 8679568. Rhea 20524, 20521; KEGG R01361; MetaNetX MNXR96232.
- acetoacetyl-CoA + acetyl-CoA + H2O => CoA + H+ + HMG-CoA in the peroxisome. acetyl-CoA:acetoacetyl-CoA C-acetyltransferase (thioester-hydrolysing, carboxymethyl-forming) (EC 2.3.3.10), encoded by HMGCS1. PMID 11087424, 11108725, 1358203, 7893153. Rhea 10188; KEGG R01978; MetaNetX MNXR100660, MNXR107257.
- 2-hydroxybutyrate + NAD+ <=> 2-oxobutyrate + H+ + NADH in the cytosol. 2-hydroxybutyrate:NAD+ oxidoreductase (EC 1.1.1.27), encoded by LDHB or LDHC or LDHAL6A or LDHAL6B. Rhea 36371; KEGG R01000; MetaNetX MNXR94796.

Genes: L2HGDH, PHGDH, ACAT2, AACS, ACADM, ACADS, ACAD8, ACAD9, ACADSB, ACAD11, BDH1, BDH2, HMGCS1, LDHB, LDHC, LDHAL6A, LDHAL6B, ECHDC2

Subsystem: Butanoate metabolism